Cysteine and methionine metabolism in Noviherbaspirillum massiliense JC206
Subsystem of 1095769.4 (emmamglass/ProbioticsAndWomensHealth), a genome-scale metabolic model of Noviherbaspirillum massiliense JC206. It holds 27 reactions and 36 genes.
The model file names no subsystems; reactions are grouped by the subsystem or pathway that their identifiers have in BiGG, VMH, KEGG or MetaCyc, so a group may be only a fragment of its pathway.
Gene identifiers with a prefix, such as nok:FAY22_09530, appear to be sequence matches in KEGG and can belong to other species.

1. Serine Acetyltransferase (rxn27109_c), EC 2.3.1.30
   L-Serine + Acetyl-CoA <=> CoA + O-Acetyl-L-serine  (cytosol)
   Genes: nok:FAY22_09530

2. Cysteine Synthase (rxn32343_c), EC 2.5.1.47, 2.5.1.65
   H2S + O-Acetyl-L-serine => Acetate + L-Cysteine  (cytosol)
   Genes: npn:JI59_20670 or salo:EF888_15515 or pfla:Pflav_073950

3. O3-Acetyl-L-serine acetate-lyase (adding hydrogen sulfide) (rxn02246_c), EC 2.5.1.47, 2.5.1.48
   H2S2O3 + O-Acetyl-L-serine <=> S-sulfocysteine + Acetate + H+  (cytosol)
   Genes: nok:FAY22_12630 or azd:CDA09_12025

4. CGT (rxn34671_c), EC 2.6.1.1, 2.6.1.3
   L-Glutamate + Mercaptopyruvate <=> 2-Oxoglutarate + L-Cysteine  (cytosol)
   Genes: tro:trd_A0452

5. 2-keto-4-methylthiobutyrate transamination (rxn32249_c), EC 2.6.1.5, 2.6.1.57
   4-methylthio 2-oxobutyrate + L-Glutamate <=> 2-Oxoglutarate + L-Methionine  (cytosol)
   Genes: jaj:EKL02_13655

6. L-Cysteate:2-oxoglutarate aminotransferase (rxn33740_c), EC 2.6.1.1
   L-Cysteate + 2-Oxoglutarate <=> 3-Sulfopyruvate + L-Glutamate  (cytosol)
   Genes: tro:trd_A0452

7. 3-Sulfino-L-Alanine:2-Oxoglutarate Aminotransferase (rxn33295_c), EC 2.6.1.1
   3-Sulfinoalanine + 2-Oxoglutarate <=> 3-Sulfinopyruvate + L-Glutamate  (cytosol)
   Genes: tro:trd_A0452

8. (R)-2-hydroxyacid:NAD+ oxidoreductase (rxn04934_c), EC 1.1.1.272, 1.1.1.337
   (2R)-3-Sulfolactate + NAD <=> NADH + H+ + 3-Sulfopyruvate  (cytosol)
   Genes: hrb:Hrubri_3001

9. 5-Methyltetrahydrofolate:L-homocysteine S-methyltransferase (rxn35345_c), EC 2.1.1.13
   Homocysteine + 5-Methyltetrahydrofolate <=> L-Methionine + Tetrahydrofolate  (cytosol)
   Genes: nok:FAY22_15515 or daa:AKL17_2636

10. L-Methionine methanethiol-lyase (deaminating) (rxn30731_c), EC 4.4.1.11
   H2O + L-Methionine => MTTL + NH3 + 2-Oxobutyrate  (cytosol)
   Genes: cbi:CLJ_B0032

11. Methionine Adenosyltransferase (rxn28979_c), EC 2.5.1.6
   H2O + ATP + L-Methionine => Phosphate + PPi + S-Adenosyl-L-methionine + H+  (cytosol)
   Genes: dia:Dtpsy_0683

12. DNA (cytosine-5-)-methyltransferase (rxn35283_c), EC 2.1.1.37
   DNA cytosine + S-Adenosyl-L-methionine <=> DNA 5-methylcytosine + S-Adenosyl-homocysteine + H+  (cytosol)
   Genes: mani:DP067_03585 or dsw:QR90_05065

13. ADENOSYLHOMOCYSTEINASE-RXN (rxn33400_c), EC 3.3.1.1
   H2O + S-Adenosyl-homocysteine <=> Adenosine + Homocysteine  (cytosol)
   Genes: nok:FAY22_14865

14. 5-Methyltetrahydropteroyltriglutamate---Homocysteine S-Methyltransferase (rxn35284_c), EC 2.1.1.14
   Homocysteine + 5-Methyltetrahydropteroyltri-L-glutamate => L-Methionine + Tetrahydropteroyltri-L-glutamate  (cytosol)
   Genes: gry:D7I44_01340

15. S-Adenosyl-L-homocysteine homocysteinylribohydrolase (rxn00143_c), EC 3.2.2.9
   H2O + S-Adenosyl-homocysteine <=> S-Ribosylhomocysteine + Adenine  (cytosol)
   Genes: rmuc:FOB66_09710 or nok:FAY22_18735

16. S-Methyl-5'-Thioadenosine:Phosphate S-Methyl-5-Thio-Alpha-D-Ribosyl-Transferase (rxn01022_c), EC 2.4.2.28
   methylthioribose-1-phosphate + Adenine => 5-Methylthioadenosine + Phosphate  (cytosol)
   Genes: thep:DYI95_005460 or tmr:Tmar_1098

17. Putrescine Aminopropyltransferase (rxn28988_c), EC 2.5.1.16
   Putrescine + S-Adenosylmethioninamine <=> Spermidine + H+ + 5-Methylthioadenosine  (cytosol)
   Genes: care:LT85_3977 or pha:PSHAb0034 or mum:FCL38_22510

18. S-Adenosylmethioninamine:Spermidine 3-Aminopropyltransferase (rxn34576_c), EC 2.5.1.16, 2.5.1.22
   Spermine + H+ + 5-Methylthioadenosine <=> Spermidine + S-Adenosylmethioninamine  (cytosol)
   Genes: care:LT85_3977 or pha:PSHAb0034 or mum:FCL38_22510

19. 5'-methylthioadenosine nucleosidase (rxn30734_c), EC 3.2.2.16, 3.2.2.9
   H2O + 5-Methylthioadenosine <=> 5-Methylthio-D-ribose + Adenine  (cytosol)
   Genes: rmuc:FOB66_09710 or nok:FAY22_18735

20. L-Cysteine Hydrogen-Sulfide-Lyase (Deaminating; Pyruvate-Forming) (rxn33352_c), EC 4.1.99.1, 4.4.1.1, 4.4.1.28
   H2O + L-Cysteine => NH3 + Pyruvate + H+ + H2S  (cytosol)
   Genes: nok:FAY22_06105

21. 3-Mercaptopyruvate:cyanide sulfurtransferase (rxn02229_c), EC 2.8.1.2
   Sulfite + Mercaptopyruvate <=> Pyruvate + H2S2O3  (cytosol)
   Genes: fha:CDV26_00945 or nok:FAY22_21685

22. L-Cystine L-Cysteine-Lyase (Deaminating) (rxn01735_c), EC 4.4.1.1, 4.4.1.8
   L-Cystine + H2O <=> Thiocysteine + NH3 + Pyruvate  (cytosol)
   Genes: nok:FAY22_06105

23. O-Acetyl-L-Homoserine:Hydrogen Sulfide S-(3-Amino-3-Carboxypropyl)Transferase (rxn35281_c), EC 2.5.1.49, 4.2.99.10
   O-Acetyl-L-homoserine + H2S => Acetate + Homocysteine  (cytosol)
   Genes: nok:FAY22_19370 or jaj:EKL02_11315 or rpm:RSPPHO_02409 or nok:FAY22_10345

24. 3-Mercaptolactate:NAD+ oxidoreductase (rxn02228_c), EC 1.1.1.27
   3-Mercaptolactate + NAD <=> Mercaptopyruvate + NADH + H+  (cytosol)
   Genes: bpar:BN117_4125 or cox:E0W60_13825 or nim:W01_23730

25. Homoserine O-Succinyltransferase (rxn33981_c), EC 2.3.1.46
   Succinyl-CoA + L-Homoserine => O-Succinyl-L-homoserine + CoA  (cytosol)
   Genes: teq:TEQUI_0452 or nok:FAY22_15345

26. Acetyl-CoA:L-homoserine O-acetyltransferase (rxn01303_c), EC 2.3.1.31
   Acetyl-CoA + L-Homoserine => CoA + O-Acetyl-L-homoserine  (cytosol)
   Genes: teq:TEQUI_0452 or nok:FAY22_15345

27. Beta-cystathionase (rxn30634_c), EC 4.4.1.8
   (2R)-2-azaniumyl-4-{[(2R)-2-azaniumyl-2-carboxylatoethyl]sulfanyl}butanoate + H2O => NH3 + Pyruvate + Homocysteine  (cytosol)
   Genes: nok:FAY22_06105